One subsystem of Achromobacter xylosoxidans GCA_014529725.1 (cristalzucsd/Achromobacter_xylosoxidans), a genome-scale metabolic model of Achromobacter xylosoxidans: 173 reactions and 131 genes.
The model file names no subsystems; reactions are grouped by the subsystem or pathway that their identifiers have in BiGG, VMH, KEGG or MetaCyc, so a group may be only a fragment of its pathway.

1. 3,4-Dihydroxy-2-butanone-4-phosphate synthase, EC 4.1.99.12
   D-Ribulose 5-phosphate -> H+ + 3,4-dihydroxy-2-butanone 4-phosphate + Formate  (cytoplasm)
   Genes: G_MBC9903090__46__1 [MBC9903090.1] or G_MBC9906012__46__1 [MBC9906012.1]

2. Riboflavin synthase, EC 2.5.1.9, 2.5.1.78
   4-(1-D-Ribitylamino)-5-aminouracil + 3,4-dihydroxy-2-butanone 4-phosphate -> 6,7-Dimethyl-8-(1-D-ribityl)lumazine + Phosphate + 2 H2O  (cytoplasm)
   Genes: G_MBC9906738__46__1 [MBC9906738.1] or G_MBC9903089__46__1 [MBC9903089.1]

3. Riboflavin synthase, EC 2.5.1.9
   2 6,7-Dimethyl-8-(1-D-ribityl)lumazine -> 4-(1-D-Ribitylamino)-5-aminouracil + Riboflavin  (cytoplasm)
   Genes: G_MBC9906738__46__1 [MBC9906738.1]

4. Riboflavin kinase, EC 2.7.1.26
   ATP + Riboflavin -> H+ + ADP + FMN  (cytoplasm)
   Genes: G_MBC9903390__46__1 [MBC9903390.1]

5. FMN adenylyltransferase, EC 2.7.7.2
   H+ + ATP + FMN -> Diphosphate + FAD  (cytoplasm)
   Genes: G_MBC9903390__46__1 [MBC9903390.1]

6. FMN reductase, EC 1.5.1.41, 1.5.1.42, 1.5.1.36, 1.5.1.39, 1.5.1.-
   H+ + FMN + NADH -> NAD+ + Reduced FMN  (cytoplasm)
   Genes: G_MBC9907745__46__1 [MBC9907745.1]

7. Flavin reductase, EC 1.5.1.41, 1.5.1.30
   H+ + Riboflavin + NADPH -> NADP+ + Reduced riboflavin  (cytoplasm)
   Genes: G_MBC9907745__46__1 [MBC9907745.1]

8. Flavin reductase (NAD), EC 1.5.1.41, 1.5.1.36
   H+ + Riboflavin + NADH -> NAD+ + Reduced riboflavin  (cytoplasm)
   Genes: G_MBC9907745__46__1 [MBC9907745.1]

9. Glutathione oxidoreductase, EC 1.8.1.7
   H+ + NADPH + Oxidized glutathione <-> 2 Reduced glutathione + NADP+  (cytoplasm)
   Genes: G_MBC9908489__46__1 [MBC9908489.1]

10. Formaldehyde glutathione ligase (spontaneous), EC 4.4.1.22
   Reduced glutathione + Formaldehyde <-> Hydroxymethylglutathione  (cytoplasm)
   Genes: none (spontaneous)

11. Formaldehyde dehydrogenase, EC 1.1.1.284
   NAD+ + Hydroxymethylglutathione <-> H+ + S-Formylglutathione + NADH  (cytoplasm)
   Genes: G_MBC9905797__46__1 [MBC9905797.1]

12. S-Formylglutathione hydralase, EC 3.1.2.12
   H2O + S-Formylglutathione -> H+ + Reduced glutathione + Formate  (cytoplasm)
   Genes: G_MBC9907221__46__1 [MBC9907221.1] or G_MBC9907221__46__1 [MBC9907221.1]

13. NAD diphosphatase, EC 3.6.1.22, 3.6.1.9
   NAD+ + H2O -> 2 H+ + NMN + AMP  (cytoplasm)
   Genes: G_MBC9903923__46__1 [MBC9903923.1]

14. Nicotinamide-nucleotide amidase, EC 3.5.1.42
   H2O + NMN -> Ammonium + Nicotinate D-ribonucleotide  (cytoplasm)
   Genes: G_MBC9903085__46__1 [MBC9903085.1]

15. Hydroxymethylpyrimidine kinase (ATP), EC 2.7.1.49
   ATP + 4-Amino-5-hydroxymethyl-2-methylpyrimidine -> H+ + 4-Amino-2-methyl-5-phosphomethylpyrimidine + ADP  (cytoplasm)
   Genes: G_MBC9907643__46__1 [MBC9907643.1] or G_MBC9907688__46__1 [MBC9907688.1]

16. Phosphomethylpyrimidine kinase, EC 2.7.4.7
   4-Amino-2-methyl-5-phosphomethylpyrimidine + ATP -> ADP + 2-Methyl-4-amino-5-hydroxymethylpyrimidine diphosphate  (cytoplasm)
   Genes: G_MBC9907643__46__1 [MBC9907643.1] or G_MBC9907688__46__1 [MBC9907688.1]

17. Thiamine-phosphate diphosphorylase, EC 2.5.1.3
   H+ + 2-Methyl-4-amino-5-hydroxymethylpyrimidine diphosphate + 4-Methyl-5-(2-phosphoethyl)-thiazole -> Diphosphate + Thiamin monophosphate  (cytoplasm)
   Genes: G_MBC9907687__46__1 [MBC9907687.1]

18. Thiamine-phosphate kinase, EC 2.7.4.16
   ATP + Thiamin monophosphate -> Thiamine diphosphate + ADP  (cytoplasm)
   Genes: G_MBC9903087__46__1 [MBC9903087.1]

19. NAD kinase, EC 2.7.1.23
   NAD+ + ATP -> H+ + ADP + NADP+  (cytoplasm)
   Genes: G_MBC9903549__46__1 [MBC9903549.1]

20. Isochorismate synthase, EC 5.4.4.2
   Chorismate -> Isochorismate  (cytoplasm)
   Genes: G_MBC9905937__46__1 [MBC9905937.1]

21. Isochorismatase, EC 3.3.2.1
   Isochorismate + H2O -> Pyruvate + 2,3-Dihydro-2,3-dihydroxybenzoate  (cytoplasm)
   Genes: G_MBC9907682__46__1 [MBC9907682.1] or G_MBC9905968__46__1 [MBC9905968.1] or G_MBC9907911__46__1 [MBC9907911.1]

22. 1-deoxy-D-xylulose 5-phosphate synthase, EC 2.2.1.7
   H+ + Glyceraldehyde 3-phosphate + Pyruvate -> 1-deoxy-D-xylulose 5-phosphate + CO2  (cytoplasm)
   Genes: G_MBC9907450__46__1 [MBC9907450.1]

23. Thiazole phosphate synthesis
   IscS with bound sulfur + H+ + 1-deoxy-D-xylulose 5-phosphate + ATP + Dehydroglycine + NADPH -> Diphosphate + NADP+ + 2 H2O + 4-Methyl-5-(2-phosphoethyl)-thiazole + AMP + IscS sulfur acceptor protein + CO2  (cytoplasm)
   Genes: G_MBC9903447__46__1 [MBC9903447.1] and G_MBC9907759__46__1 [MBC9907759.1]

24. ISC Cysteine desulfuration
   L-Cysteine + IscS sulfur acceptor protein -> IscS with bound sulfur + L-Alanine  (cytoplasm)
   Genes: G_MBC9903447__46__1 [MBC9903447.1]

25. Alanine transaminase
   Pyridoxal 5'-phosphate + L-Alanine -> Pyridoxamine 5'-phosphate + Pyruvate  (cytoplasm)
   Genes: G_MBC9906032__46__1 [MBC9906032.1] or G_MBC9903823__46__1 [MBC9903823.1] or G_MBC9905694__46__1 [MBC9905694.1]

26. Hypothetical enyme, EC 3.1.3.74
   Pyridoxamine 5'-phosphate + H2O -> Pyridoxamine + Phosphate  (cytoplasm)
   Genes: G_MBC9905116__46__1 [MBC9905116.1]

27. Pyridoxamine 5'-phosphate oxidase, EC 1.4.3.5
   O2 + Pyridoxamine 5'-phosphate + H2O -> Pyridoxal 5'-phosphate + Ammonium + Hydrogen peroxide  (cytoplasm)
   Genes: G_MBC9905925__46__1 [MBC9905925.1]

28. D-alanine transaminase
   Pyridoxal 5'-phosphate + D-Alanine -> Pyridoxamine 5'-phosphate + Pyruvate  (cytoplasm)
   Genes: G_MBC9905694__46__1 [MBC9905694.1] or G_MBC9906032__46__1 [MBC9906032.1] or G_MBC9903823__46__1 [MBC9903823.1]

29. Pyridoxal 5-phosphate phosphatase, EC 3.1.3.74
   Pyridoxal 5'-phosphate + H2O -> Phosphate + Pyridoxal  (cytoplasm)
   Genes: G_MBC9905116__46__1 [MBC9905116.1]

30. 8-amino-7-oxononanoate synthase, EC 2.3.1.47
   Pimeloyl-[acyl-carrier protein] + L-Alanine -> 8-Amino-7-oxononanoate + CO2 + Acyl carrier protein  (cytoplasm)
   Genes: G_MBC9904482__46__1 [MBC9904482.1]

31. Adenosylmethionine-8-amino-7-oxononanoate transaminase, EC 2.6.1.62
   S-Adenosyl-L-methionine + 8-Amino-7-oxononanoate <-> 7,8-Diaminononanoate + S-Adenosyl-4-methylthio-2-oxobutanoate  (cytoplasm)
   Genes: G_MBC9904481__46__1 [MBC9904481.1]

32. Dethiobiotin synthase, EC 6.3.3.3
   ATP + 7,8-Diaminononanoate + CO2 -> 3 H+ + ADP + Phosphate + Dethiobiotin  (cytoplasm)
   Genes: G_MBC9904484__46__1 [MBC9904484.1]

33. Biotin synthase
   S-Adenosyl-L-methionine + [2Fe-2S] iron-sulfur cluster + Dethiobiotin -> H+ + L-Methionine + 5'-Deoxyadenosine + [2Fe-1S] desulfurated iron-sulfur cluster + Biotin  (cytoplasm)
   Genes: G_MBC9908136__46__1 [MBC9908136.1]

34. ISC [2Fe-2S] regeneration
   IscS with bound sulfur + [2Fe-1S] desulfurated iron-sulfur cluster + IscU scaffold protein -> IscU with bound [2Fe-2S] cluster + 4 H+ + IscS sulfur acceptor protein  (cytoplasm)
   Genes: G_MBC9903447__46__1 [MBC9903447.1] and G_MBC9903448__46__1 [MBC9903448.1]

35. ISC [2Fe-2S] Synthesis II
   IscU with bound [2Fe-2S] cluster + 2 IscS with bound sulfur + FADH2 + 2 Fe2+ -> 6 H+ + IscU with two bound [2Fe-2S] clusters + 2 IscS sulfur acceptor protein + FAD  (cytoplasm)
   Genes: G_MBC9903447__46__1 [MBC9903447.1] and G_MBC9903448__46__1 [MBC9903448.1]

36. ISC [4Fe-4S] Reduction
   2 H+ + FADH2 + IscU with two bound [2Fe-2S] clusters -> IscU with bound [4Fe-4S] cluster + FAD  (cytoplasm)
   Genes: G_MBC9903448__46__1 [MBC9903448.1]

37. ISC [4Fe-4S] Transfer
   4 H+ + IscU with bound [4Fe-4S] cluster -> IscU scaffold protein + [4Fe-4S] iron-sulfur cluster  (cytoplasm)
   Genes: G_MBC9903449__46__1 [MBC9903449.1] and G_MBC9903448__46__1 [MBC9903448.1]

38. Lipoate synthase
   Octanoate (protein bound) + H+ + NAD+ + 2 S-Adenosyl-L-methionine + [4Fe-4S] iron-sulfur cluster -> 2 L-Methionine + 2 5'-Deoxyadenosine + 2 Fe2+ + Lipoate (protein bound) + [2Fe-2S] iron-sulfur cluster + NADH  (cytoplasm)
   Genes: G_MBC9906785__46__1 [MBC9906785.1]

39. 5'-deoxyadenosine nuclosidase
   5'-Deoxyadenosine + H2O -> 5'-deoxyribose + Adenine  (cytoplasm)

40. Ferrochelatase, EC 4.99.1.1
   Protoporphyrin + Fe2+ -> 2 H+ + Protoheme  (cytoplasm)
   Genes: G_MBC9903551__46__1 [MBC9903551.1]

41. Heme O synthase, EC 2.5.1.-
   Farnesyl diphosphate + H2O + Protoheme -> Diphosphate + Heme O  (cytoplasm)
   Genes: G_MBC9907207__46__1 [MBC9907207.1]

42. Iron-sulfur cluster repair
   Fe2+ + [3Fe-4S] damaged iron-sulfur cluster -> [4Fe-4S] iron-sulfur cluster  (cytoplasm)

43. Iron-sulfur cluster damage (peroxide, spontaneous)
   2 H+ + Hydrogen peroxide + 2 [4Fe-4S] iron-sulfur cluster -> 2 Iron (Fe3+) + 2 H2O + 2 [3Fe-4S] damaged iron-sulfur cluster  (cytoplasm)
   Genes: none (spontaneous)

44. Fe(III) reduction
   FADH2 + 2 Iron (Fe3+) -> 2 H+ + 2 Fe2+ + FAD  (cytoplasm)
   Genes: G_MBC9907745__46__1 [MBC9907745.1]

45. ISC [2Fe-2S] Synthesis
   2 IscS with bound sulfur + FADH2 + 2 Fe2+ + IscU scaffold protein -> IscU with bound [2Fe-2S] cluster + 6 H+ + 2 IscS sulfur acceptor protein + FAD  (cytoplasm)
   Genes: G_MBC9903447__46__1 [MBC9903447.1] and G_MBC9903448__46__1 [MBC9903448.1]

46. ISC [2Fe-2S] Transfer
   IscU with bound [2Fe-2S] cluster + 4 H+ -> [2Fe-2S] iron-sulfur cluster + IscU scaffold protein  (cytoplasm)
   Genes: G_MBC9903449__46__1 [MBC9903449.1] and G_MBC9903448__46__1 [MBC9903448.1]

47. Sirohydrochlorin ferrochelatase, EC 4.99.1.4
   Fe2+ + Sirohydrochlorin -> 3 H+ + Siroheme  (cytoplasm)
   Genes: G_MBC9908111__46__1 [MBC9908111.1]

48. Iron-sulfur cluster damage (nitrous oxide, spontaneous)
   2 H+ + 2 Nitric oxide + 2 [4Fe-4S] iron-sulfur cluster -> Nitrous oxide + 2 Iron (Fe3+) + H2O + 2 [3Fe-4S] damaged iron-sulfur cluster  (cytoplasm)
   Genes: none (spontaneous)

49. SUF [2Fe-2S] regeneration
   SufSE with bound sulfur + ATP + H2O + [2Fe-1S] desulfurated iron-sulfur cluster + SufBCD scaffold complex -> 5 H+ + SufBCD with bound [2Fe-2S] cluster + ADP + Phosphate + SufSE sulfur acceptor complex  (cytoplasm)
   Genes: G_MBC9908610__46__1 [MBC9908610.1]

50. SUF [2Fe-2S] Transfer
   4 H+ + SufBCD with bound [2Fe-2S] cluster -> SufBCD scaffold complex + [2Fe-2S] iron-sulfur cluster  (cytoplasm)
   Genes: G_MBC9903449__46__1 [MBC9903449.1]

51. SUF Cysteine desulfuration
   L-Cysteine + SufSE sulfur acceptor complex -> SufSE with bound sulfur + L-Alanine  (cytoplasm)
   Genes: G_MBC9907467__46__1 [MBC9907467.1]

52. MoaD sulfuration (nadh, assumed)
   IscS with bound sulfur + MoaD Protein with bound AMP + NADH -> NAD+ + MoaD Protein with thiocarboxylate + AMP + IscS sulfur acceptor protein  (cytoplasm)
   Genes: G_MBC9907951__46__1 [MBC9907951.1] and G_MBC9903447__46__1 [MBC9903447.1]

53. Molybdopterin synthase
   Cyclic pyranopterin monophosphate + Copper + 2 MoaD Protein with thiocarboxylate -> 5 H+ + Molybdopterin + 2 MoaD Protein with carboxylate  (cytoplasm)
   Genes: G_MBC9905931__46__1 [MBC9905931.1]

54. Molybdopterin synthase sulfurylase
   H+ + ATP + MoaD Protein with carboxylate -> MoaD Protein with bound AMP + Diphosphate  (cytoplasm)
   Genes: G_MBC9907759__46__1 [MBC9907759.1]

55. Molybdopterin adenylyltransferase, EC 2.7.7.75
   H+ + Molybdopterin + ATP -> Adenylated molybdopterin + Diphosphate  (cytoplasm)
   Genes: G_MBC9906228__46__1 [MBC9906228.1]

56. Molybdenum cofactor synthase
   2 H+ + Adenylated molybdopterin + Molybdate -> Copper + H2O + AMP + Molybdenum cofactor  (cytoplasm)
   Genes: G_MBC9907954__46__1 [MBC9907954.1]

57. Bis-molybdenum cofactor synthase
   Adenylated molybdopterin + Molybdenum cofactor -> Bis-molybdenum cofactor + Copper + AMP  (cytoplasm)
   Genes: G_MBC9907954__46__1 [MBC9907954.1]

58. Molybdopterin guanine dinucleotide synthase
   H+ + GTP + Molybdenum cofactor -> Molybdopterin guanine dinucleotide + Diphosphate  (cytoplasm)

59. Molybdopterin cytidine dinucleotide synthase
   H+ + CTP + Molybdenum cofactor -> Diphosphate + Molybdopterin cytosine dinucleotide  (cytoplasm)

60. Tungsten pterin cofactor synthase
   2 H+ + Adenylated molybdopterin + Tungstate -> Tungsten binding cofactor + Copper + H2O + AMP  (cytoplasm)
   Genes: G_MBC9907954__46__1 [MBC9907954.1]

61. Tungsten bispterin cofactor synthase
   Tungsten binding cofactor + Adenylated molybdopterin -> Tungsten bispterin cofactor + Copper + AMP  (cytoplasm)
   Genes: G_MBC9907954__46__1 [MBC9907954.1]

62. Pyridoxine 5'-phosphate synthase
   NAD+ + O-Phospho-4-hydroxy-L-threonine + 1-deoxy-D-xylulose 5-phosphate -> H+ + Phosphate + Pyridoxine 5'-phosphate + 2 H2O + NADH + CO2  (cytoplasm)
   Genes: G_MBC9907460__46__1 [MBC9907460.1] and G_MBC9904499__46__1 [MBC9904499.1]

63. Pyridoxine 5-phosphate phosphatase, EC 3.1.3.74
   Pyridoxine 5'-phosphate + H2O -> Pyridoxine + Phosphate  (cytoplasm)
   Genes: G_MBC9905116__46__1 [MBC9905116.1]

64. Pyridoxine 5'-phosphate oxidase (anaerboic
   NAD+ + Pyridoxine 5'-phosphate -> Pyridoxal 5'-phosphate + H+ + NADH  (cytoplasm)

65. Pyridoxine 5'-phosphate oxidase, EC 1.4.3.5
   O2 + Pyridoxine 5'-phosphate -> Pyridoxal 5'-phosphate + Hydrogen peroxide  (cytoplasm)
   Genes: G_MBC9905925__46__1 [MBC9905925.1]

66. 1-deoxy-D-xylulose reductoisomerase, EC 1.1.1.267
   H+ + 1-deoxy-D-xylulose 5-phosphate + NADPH -> 2-C-methyl-D-erythritol 4-phosphate + NADP+  (cytoplasm)
   Genes: G_MBC9907529__46__1 [MBC9907529.1]

67. 2-C-methyl-D-erythritol 4-phosphate cytidylyltransferase, EC 2.7.7.60
   H+ + CTP + 2-C-methyl-D-erythritol 4-phosphate -> 4-(cytidine 5'-diphospho)-2-C-methyl-D-erythritol + Diphosphate  (cytoplasm)
   Genes: G_MBC9903935__46__1 [MBC9903935.1]

68. 4-(cytidine 5'-diphospho)-2-C-methyl-D-erythritol kinase, EC 2.7.1.148
   4-(cytidine 5'-diphospho)-2-C-methyl-D-erythritol + ATP -> H+ + 2-phospho-4-(cytidine 5'-diphospho)-2-C-methyl-D-erythritol + ADP  (cytoplasm)
   Genes: G_MBC9903115__46__1 [MBC9903115.1]

69. 2-C-methyl-D-erythritol 2,4-cyclodiphosphate synthase, EC 4.6.1.12
   2-phospho-4-(cytidine 5'-diphospho)-2-C-methyl-D-erythritol -> 2-C-methyl-D-erythritol 2,4-cyclodiphosphate + CMP  (cytoplasm)
   Genes: G_MBC9903934__46__1 [MBC9903934.1]

70. 2C-methyl-D-erythritol 2,4 cyclodiphosphate dehydratase
   2 Flavodoxin reduced + H+ + 2-C-methyl-D-erythritol 2,4-cyclodiphosphate -> H2O + 2 Flavodoxin semi oxidized + 1-hydroxy-2-methyl-2-(E)-butenyl 4-diphosphate  (cytoplasm)
   Genes: G_MBC9906376__46__1 [MBC9906376.1]

71. 1-hydroxy-2-methyl-2-(E)-butenyl 4-diphosphate reductase (dmpp), EC 1.17.1.2
   H+ + 1-hydroxy-2-methyl-2-(E)-butenyl 4-diphosphate + NADH -> NAD+ + H2O + Dimethylallyl diphosphate  (cytoplasm)
   Genes: G_MBC9907834__46__1 [MBC9907834.1]

72. Dimethylallyltranstransferase, EC 2.5.1.1
   Isopentenyl diphosphate + Dimethylallyl diphosphate -> Geranyl diphosphate + Diphosphate  (cytoplasm)
   Genes: G_MBC9907449__46__1 [MBC9907449.1] or G_MBC9907773__46__1 [MBC9907773.1]

73. Geranyltranstransferase, EC 2.5.1.10
   Geranyl diphosphate + Isopentenyl diphosphate -> Diphosphate + Farnesyl diphosphate  (cytoplasm)
   Genes: G_MBC9907449__46__1 [MBC9907449.1]

74. Undecaprenyl diphosphate synthase, EC 2.5.1.31
   Farnesyl diphosphate + 8 Isopentenyl diphosphate -> 8 Diphosphate + Undecaprenyl diphosphate  (cytoplasm)
   Genes: G_MBC9907531__46__1 [MBC9907531.1]

75. Octaprenyl pyrophosphate synthase, EC 2.5.1.90
   Farnesyl diphosphate + 5 Isopentenyl diphosphate -> All-trans-Octaprenyl diphosphate + 5 Diphosphate  (cytoplasm)
   Genes: G_MBC9907773__46__1 [MBC9907773.1]

76. Hydroxybenzoate octaprenyltransferase, EC 2.5.1.39
   4-Hydroxybenzoate + All-trans-Octaprenyl diphosphate -> Diphosphate + 3-Octaprenyl-4-hydroxybenzoate  (cytoplasm)
   Genes: G_MBC9906840__46__1 [MBC9906840.1]

77. Octaprenyl-hydroxybenzoate decarboxylase, EC 4.1.1.98
   H+ + 3-Octaprenyl-4-hydroxybenzoate -> 2-Octaprenylphenol + CO2  (cytoplasm)
   Genes: G_MBC9908099__46__1 [MBC9908099.1]

78. 2-Octaprenylphenol hydroxylase (anaerobic)
   NAD+ + 2 ATP + 2-Octaprenylphenol + 3 H2O -> 3 H+ + 2 ADP + 2 Phosphate + 2-Octaprenyl-6-hydroxyphenol + NADH  (cytoplasm)

79. 2-octaprenyl-6-hydroxyphenol methylase, EC 2.1.1.222
   S-Adenosyl-L-methionine + 2-Octaprenyl-6-hydroxyphenol -> H+ + S-Adenosyl-L-homocysteine + 2-Octaprenyl-6-methoxyphenol  (cytoplasm)
   Genes: G_MBC9905229__46__1 [MBC9905229.1]

80. 2-octaprenyl-6-methoxyphenol hydroxylase (NADPH)
   H+ + O2 + 2-Octaprenyl-6-methoxyphenol + NADPH -> NADP+ + H2O + 2-Octaprenyl-6-methoxy-1,4-benzoquinol  (cytoplasm)

81. 2-Octaprenyl-6-methoxy-benzoquinol methylase, EC 2.1.1.201
   S-Adenosyl-L-methionine + 2-Octaprenyl-6-methoxy-1,4-benzoquinol -> H+ + S-Adenosyl-L-homocysteine + 2-Octaprenyl-3-methyl-6-methoxy- 1,4-benzoquinol  (cytoplasm)
   Genes: G_MBC9905458__46__1 [MBC9905458.1]

82. 2-Octaprenyl-3-methyl-6-methoxy-1,4-benzoquinol hydroxylase (NADPHl)
   H+ + O2 + NADPH + 2-Octaprenyl-3-methyl-6-methoxy- 1,4-benzoquinol -> NADP+ + 2-Octaprenyl-3-methyl-5-hydroxy-6-methoxy-1,4-benzoquinol + H2O  (cytoplasm)
   Genes: G_MBC9905596__46__1 [MBC9905596.1]

83. 3-Dimethylubiquinonol 3-methyltransferase, EC 2.1.1.64
   S-Adenosyl-L-methionine + 2-Octaprenyl-3-methyl-5-hydroxy-6-methoxy-1,4-benzoquinol -> H+ + Ubiquinol-8 + S-Adenosyl-L-homocysteine  (cytoplasm)
   Genes: G_MBC9905229__46__1 [MBC9905229.1]

84. 2-Octaprenylphenol hydroxylase (NADPH)
   H+ + O2 + 2-Octaprenylphenol + NADPH -> NADP+ + H2O + 2-Octaprenyl-6-hydroxyphenol  (cytoplasm)
   Genes: G_MBC9905596__46__1 [MBC9905596.1]

85. 1-hydroxy-2-methyl-2-(E)-butenyl 4-diphosphate reductase (ipdp), EC 1.17.1.2
   H+ + 1-hydroxy-2-methyl-2-(E)-butenyl 4-diphosphate + NADH -> NAD+ + H2O + Isopentenyl diphosphate  (cytoplasm)
   Genes: G_MBC9907834__46__1 [MBC9907834.1]

86. GTP cyclohydrolase II (25drapp), EC 3.5.4.25
   3 H2O + GTP -> 2 H+ + Diphosphate + Formate + 2,5-Diamino-6-(ribosylamino)-4-(3H)-pyrimidinone 5'-phosphate  (cytoplasm)
   Genes: G_MBC9903090__46__1 [MBC9903090.1]

87. Diaminohydroxyphosphoribosylaminopryrimidine deaminase (25drapp), EC 3.5.4.26
   H+ + H2O + 2,5-Diamino-6-(ribosylamino)-4-(3H)-pyrimidinone 5'-phosphate -> 5-Amino-6-(5'-phosphoribosylamino)uracil + Ammonium  (cytoplasm)
   Genes: G_MBC9905690__46__1 [MBC9905690.1]

88. 5-amino-6-(5-phosphoribosylamino)uracil reductase, EC 1.1.1.193
   H+ + 5-Amino-6-(5'-phosphoribosylamino)uracil + NADPH -> NADP+ + 5-Amino-6-(5'-phosphoribitylamino)uracil  (cytoplasm)
   Genes: G_MBC9905690__46__1 [MBC9905690.1]

89. Pyrimidine phosphatase, EC 3.1.3.104, 3.1.3.-
   H2O + 5-Amino-6-(5'-phosphoribitylamino)uracil -> Phosphate + 4-(1-D-Ribitylamino)-5-aminouracil  (cytoplasm)

90. 4-amino-4-deoxychorismate synthase, EC 2.6.1.85
   Chorismate + L-Glutamine -> L-Glutamate + 4-amino-4-deoxychorismate  (cytoplasm)
   Genes: G_MBC9908768__46__1 [MBC9908768.1] and G_MBC9905937__46__1 [MBC9905937.1]

91. 4-aminobenzoate synthase, EC 4.1.3.38
   4-amino-4-deoxychorismate -> H+ + Pyruvate + 4-Aminobenzoate  (cytoplasm)
   Genes: G_MBC9905936__46__1 [MBC9905936.1]

92. Dihydropteroate synthase, EC 2.5.1.15
   6-hydroxymethyl-dihydropterin pyrophosphate + 4-Aminobenzoate -> Diphosphate + Dihydropteroate  (cytoplasm)
   Genes: G_MBC9906505__46__1 [MBC9906505.1]

93. Dihydrofolate synthase, EC 6.3.2.12, 6.3.2.17
   ATP + L-Glutamate + Dihydropteroate -> H+ + ADP + Phosphate + 7,8-Dihydrofolate  (cytoplasm)
   Genes: G_MBC9907545__46__1 [MBC9907545.1]

94. Dihydrofolate reductase, EC 1.5.1.3
   H+ + NADPH + 7,8-Dihydrofolate <-> 5,6,7,8-Tetrahydrofolate + NADP+  (cytoplasm)
   Genes: G_MBC9903148__46__1 [MBC9903148.1]

95. P-aminobenzoyl-glutamate hydrolase
   H2O + 4-aminobenzoyl-glutamate <-> L-Glutamate + 4-Aminobenzoate  (cytoplasm)
   Genes: G_MBC9907856__46__1 [MBC9907856.1]

96. Glutamyl-tRNA synthetase, EC 6.1.1.17, 6.1.1.24
   ATP + L-Glutamate + TRNA (Glu) -> L-Glutamyl-tRNA(Glu) + Diphosphate + AMP  (cytoplasm)
   Genes: G_MBC9905719__46__1 [MBC9905719.1]

97. Glutamyl-tRNA reductase, EC 1.2.1.70
   H+ + L-Glutamyl-tRNA(Glu) + NADPH -> L-Glutamate 1-semialdehyde + NADP+ + TRNA (Glu)  (cytoplasm)
   Genes: G_MBC9904688__46__1 [MBC9904688.1]

98. Glutamate-1-semialdehyde aminotransferase, EC 5.4.3.8
   L-Glutamate 1-semialdehyde <-> 5-Amino-4-oxopentanoate  (cytoplasm)
   Genes: G_MBC9907686__46__1 [MBC9907686.1]

99. Porphobilinogen synthase, EC 4.2.1.24
   2 5-Amino-4-oxopentanoate -> H+ + 2 H2O + Porphobilinogen  (cytoplasm)
   Genes: G_MBC9907152__46__1 [MBC9907152.1]

100. Hydroxymethylbilane synthase, EC 2.5.1.61, 4.3.1.8
   H2O + 4 Porphobilinogen -> 4 Ammonium + Hydroxymethylbilane  (cytoplasm)
   Genes: G_MBC9907495__46__1 [MBC9907495.1]

101. Uroporphyrinogen-III synthase, EC 4.2.1.75
   Hydroxymethylbilane -> Uroporphyrinogen III + H2O  (cytoplasm)

102. Uroporphyrinogen decarboxylase (uroporphyrinogen III), EC 4.1.1.37
   4 H+ + Uroporphyrinogen III -> Coproporphyrinogen III + 4 CO2  (cytoplasm)
   Genes: G_MBC9905563__46__1 [MBC9905563.1]

103. Oxygen Independent coproporphyrinogen-III oxidase, EC 1.3.98.3, 1.3.99.22
   2 S-Adenosyl-L-methionine + Coproporphyrinogen III -> 2 L-Methionine + 2 5'-Deoxyadenosine + Protoporphyrinogen IX + 2 CO2  (cytoplasm)
   Genes: G_MBC9907366__46__1 [MBC9907366.1]

104. Protoporphyrinogen oxidase (aerobic), EC 1.3.3.4
   1.5 O2 + Protoporphyrinogen IX -> Protoporphyrin + 3 H2O  (cytoplasm)
   Genes: G_MBC9903286__46__1 [MBC9903286.1]

105. Protoporphyrinogen oxidase (anaerobic), EC 1.3.3.4
   3 Fumarate + Protoporphyrinogen IX -> Protoporphyrin + 3 Succinate  (cytoplasm)

106. Coproporphyrinogen oxidase (O2 required), EC 1.3.3.3
   2 H+ + O2 + Coproporphyrinogen III -> 2 H2O + Protoporphyrinogen IX + 2 CO2  (cytoplasm)
   Genes: G_MBC9907702__46__1 [MBC9907702.1]

107. Uroporphyrinogen methyltransferase, EC 2.1.1.107
   2 S-Adenosyl-L-methionine + Uroporphyrinogen III -> H+ + Dihydrosirohydrochlorin + 2 S-Adenosyl-L-homocysteine  (cytoplasm)
   Genes: G_MBC9908111__46__1 [MBC9908111.1] or G_MBC9908680__46__1 [MBC9908680.1]

108. Sirohydrochlorin dehydrogenase (NAD), EC 1.3.1.76
   NAD+ + Dihydrosirohydrochlorin -> H+ + Sirohydrochlorin + NADH  (cytoplasm)
   Genes: G_MBC9908111__46__1 [MBC9908111.1]

109. O-Phospho-4-hydroxy-L-threonine:2-oxoglutarate aminotransferase, EC 2.6.1.52
   2-Oxo-3-hydroxy-4-phosphobutanoate + L-Glutamate <-> 2-Oxoglutarate + O-Phospho-4-hydroxy-L-threonine  (cytoplasm)
   Genes: G_MBC9905226__46__1 [MBC9905226.1]

110. Gamma-glutamylcysteine synthetase, EC 6.3.2.2
   L-Cysteine + ATP + L-Glutamate -> H+ + ADP + Phosphate + Gamma-L-Glutamyl-L-cysteine  (cytoplasm)
   Genes: G_MBC9905486__46__1 [MBC9905486.1]

111. Glutathione synthetase, EC 6.3.2.3
   ATP + Glycine + Gamma-L-Glutamyl-L-cysteine -> H+ + Reduced glutathione + ADP + Phosphate  (cytoplasm)
   Genes: G_MBC9907370__46__1 [MBC9907370.1]

112. FAD reductase, EC 1.5.1.37, 1.5.1.36, 1.5.1.45
   H+ + NADH + FAD -> FADH2 + NAD+  (cytoplasm)
   Genes: G_MBC9907745__46__1 [MBC9907745.1]

113. GTP diphosphokinase, EC 2.7.6.5
   ATP + GTP -> H+ + Guanosine 3'-diphosphate 5'-triphosphate + AMP  (cytoplasm)
   Genes: G_MBC9903882__46__1 [MBC9903882.1]

114. Guanosine-5'-triphosphate,3'-diphosphate diphosphatase, EC 3.6.1.40, 3.6.1.11
   Guanosine 3'-diphosphate 5'-triphosphate + H2O -> H+ + Phosphate + Guanosine 3',5'-bis(diphosphate)  (cytoplasm)
   Genes: G_MBC9906508__46__1 [MBC9906508.1] or G_MBC9906508__46__1 [MBC9906508.1]

115. Guanosine-3',5'-bis(diphosphate) 3'-diphosphatase, EC 3.1.7.2
   H2O + Guanosine 3',5'-bis(diphosphate) -> GDP + Diphosphate  (cytoplasm)
   Genes: G_MBC9904212__46__1 [MBC9904212.1]

116. Guanosine 3'-diphosphate 5'-triphosphate 3'-diphosphatase, EC 3.1.7.2
   Guanosine 3'-diphosphate 5'-triphosphate + H2O -> Diphosphate + GTP  (cytoplasm)
   Genes: G_MBC9904212__46__1 [MBC9904212.1]

117. Nicotinamidase, EC 3.5.1.19
   Nicotinamide + H2O -> Ammonium + Nicotinate  (cytoplasm)
   Genes: G_MBC9906847__46__1 [MBC9906847.1]

118. Nicotinic acid mononucleotide pyrophosphorylase, EC 6.3.4.21
   ATP + H2O + 5-Phospho-alpha-D-ribose 1-diphosphate + Nicotinate -> ADP + Phosphate + Diphosphate + Nicotinate D-ribonucleotide  (cytoplasm)
   Genes: G_MBC9903886__46__1 [MBC9903886.1]

119. Acyl-carrier protein synthase, EC 2.7.8.7
   Apoprotein + CoA -> H+ + Adenosine 3',5'-bisphosphate + Acyl carrier protein  (cytoplasm)
   Genes: G_MBC9904498__46__1 [MBC9904498.1]

120. Aspartate 1-decarboxylase, EC 4.1.1.15, 4.1.1.11
   H+ + L-Aspartate -> Beta-Alanine + CO2  (cytoplasm)
   Genes: G_MBC9907744__46__1 [MBC9907744.1]

121. Pantothenate synthase, EC 6.3.2.1
   Beta-Alanine + ATP + (R)-Pantoate -> H+ + (R)-Pantothenate + Diphosphate + AMP  (cytoplasm)
   Genes: G_MBC9908738__46__1 [MBC9908738.1]

122. Pantothenate kinase, EC 2.7.1.33
   (R)-Pantothenate + ATP -> H+ + ADP + D-4'-Phosphopantothenate  (cytoplasm)
   Genes: G_MBC9906798__46__1 [MBC9906798.1]

123. Phosphopantothenate-cysteine ligase, EC 6.3.2.5
   CTP + L-Cysteine + D-4'-Phosphopantothenate -> H+ + Diphosphate + CMP + N-((R)-4-Phosphopantothenoyl)-L-cysteine  (cytoplasm)
   Genes: G_MBC9903387__46__1 [MBC9903387.1]

124. Phosphopantothenoylcysteine decarboxylase, EC 4.1.1.36
   H+ + N-((R)-4-Phosphopantothenoyl)-L-cysteine -> Pantetheine 4'-phosphate + CO2  (cytoplasm)
   Genes: G_MBC9903387__46__1 [MBC9903387.1]

125. Pantetheine-phosphate adenylyltransferase, EC 2.7.7.3
   H+ + Pantetheine 4'-phosphate + ATP -> Diphosphate + Dephospho-CoA  (cytoplasm)
   Genes: G_MBC9903101__46__1 [MBC9903101.1]

126. Dephospho-CoA kinase, EC 2.7.1.24
   ATP + Dephospho-CoA -> H+ + ADP + CoA  (cytoplasm)
   Genes: G_MBC9908742__46__1 [MBC9908742.1]

127. NAD synthase (nh3), EC 6.3.5.1, 6.3.1.5
   Ammonium + ATP + Deamino-NAD+ -> H+ + NAD+ + Diphosphate + AMP  (cytoplasm)
   Genes: G_MBC9906462__46__1 [MBC9906462.1]

128. Adenosyl cobinamide kinase, EC 2.7.1.156
   ATP + Adenosyl cobinamide -> H+ + ADP + Adenosyl cobinamide phosphate  (cytoplasm)
   Genes: G_MBC9907113__46__1 [MBC9907113.1]

129. 1-Deoxy-D-xylulose kinase, EC 2.7.1
   1-deoxy-D-xylulose + ATP -> H+ + ADP + 1-deoxy-D-xylulose 5-phosphate  (cytoplasm)
   Genes: G_MBC9908734__46__1 [MBC9908734.1]

130. Thiamine kinase, EC 2.7.1.89
   ATP + Thiamin -> H+ + ADP + Thiamin monophosphate  (cytoplasm)
   Genes: G_MBC9907688__46__1 [MBC9907688.1]

131. GTP cyclohydrolase I, EC 3.5.4.16
   H2O + GTP -> H+ + 2-Amino-4-hydroxy-6-(erythro-1,2,3-trihydroxypropyl)dihydropteridine triphosphate + Formate  (cytoplasm)
   Genes: G_MBC9907451__46__1 [MBC9907451.1] or G_MBC9907451__46__1 [MBC9907451.1] or G_MBC9902961__46__1 [MBC9902961.1]

132. Dihydroneopterin triphosphate pyrophosphatase, EC 3.6.1.67
   H2O + 2-Amino-4-hydroxy-6-(erythro-1,2,3-trihydroxypropyl)dihydropteridine triphosphate -> H+ + Dihydroneopterin monophosphate + Diphosphate  (cytoplasm)
   Genes: G_MBC9908391__46__1 [MBC9908391.1]

133. Dihydroneopterin monophosphate dephosphorylase, EC 3.6.1.-
   Dihydroneopterin monophosphate + H2O -> Phosphate + Dihydroneopterin  (cytoplasm)

134. Dihydroneopterin epimerase
   Dihydroneopterin <-> Dihydromonapterin  (cytoplasm)
   Genes: G_MBC9905592__46__1 [MBC9905592.1]

135. Dihydroneopterin aldolase reversible, EC 4.1.2.25
   Dihydroneopterin <-> 6-hydroxymethyl dihydropterin + Glycolaldehyde  (cytoplasm)
   Genes: G_MBC9905592__46__1 [MBC9905592.1]

136. 6-hydroxymethyl-dihydropterin pyrophosphokinase, EC 2.7.6.3
   ATP + 6-hydroxymethyl dihydropterin -> H+ + 6-hydroxymethyl-dihydropterin pyrophosphate + AMP  (cytoplasm)

137. 6-carboxy-5,6,7,8-tetrahydropterin synthase, EC 4.1.2.50
   H2O + 2-Amino-4-hydroxy-6-(erythro-1,2,3-trihydroxypropyl)dihydropteridine triphosphate -> H+ + Inorganic triphosphate + 6-carboxy-5,6,7,8-tetrahydropterin + Acetaldehyde  (cytoplasm)
   Genes: G_MBC9904346__46__1 [MBC9904346.1]

138. 7-deaza-7-carboxyguanine synthase, EC 4.3.99.3
   H+ + 6-carboxy-5,6,7,8-tetrahydropterin -> Ammonium + 7-deaza-7-carboxyguanine  (cytoplasm)
   Genes: G_MBC9904345__46__1 [MBC9904345.1]

139. 7-cyano-7-carbaguanine synthase, EC 6.3.4.20
   Ammonium + ATP + 7-deaza-7-carboxyguanine -> 7-cyano-7-carbaguanine + H+ + ADP + Phosphate + H2O  (cytoplasm)
   Genes: G_MBC9904704__46__1 [MBC9904704.1]

140. 7-cyano-7-deazaguanine reductase, EC 1.7.1.13
   7-cyano-7-carbaguanine + 3 H+ + 2 NADPH -> 7-aminomethyl-7-deazaguanine + 2 NADP+  (cytoplasm)
   Genes: G_MBC9904492__46__1 [MBC9904492.1]

141. GDP diphosphokinase, EC 2.7.6.5
   ATP + GDP -> H+ + Guanosine 3',5'-bis(diphosphate) + AMP  (cytoplasm)
   Genes: G_MBC9903882__46__1 [MBC9903882.1]

142. Erythrose 4-phosphate dehydrogenase, EC 1.2.1.72
   NAD+ + D-Erythrose 4-phosphate + H2O <-> 2 H+ + NADH + 4-Phospho-D-erythronate  (cytoplasm)
   Genes: G_MBC9906209__46__1 [MBC9906209.1]

143. Erythronate 4-phosphate (4per) dehydrogenase, EC 1.1.1.290
   NAD+ + 4-Phospho-D-erythronate <-> H+ + 2-Oxo-3-hydroxy-4-phosphobutanoate + NADH  (cytoplasm)
   Genes: G_MBC9905594__46__1 [MBC9905594.1] or G_MBC9905480__46__1 [MBC9905480.1] or G_MBC9905464__46__1 [MBC9905464.1] or G_MBC9905613__46__1 [MBC9905613.1] or G_MBC9902668__46__1 [MBC9902668.1] or G_MBC9903308__46__1 [MBC9903308.1]

144. FAD reductase, EC 1.5.1.45, 1.5.1.30
   H+ + NADPH + FAD -> FADH2 + NADP+  (cytoplasm)
   Genes: G_MBC9906289__46__1 [MBC9906289.1]

145. S-adenosylmethione:2-demthylmenaquinole methyltransferase (menaquinone 8), EC 2.1.1.163
   S-Adenosyl-L-methionine + 2-Demethylmenaquinol 8 -> H+ + S-Adenosyl-L-homocysteine + Menaquinol 8  (cytoplasm)
   Genes: G_MBC9905458__46__1 [MBC9905458.1]

146. SUF [4Fe-4S] Transfer
   4 H+ + SufBCD with bound [4Fe-4S] cluster -> SufBCD scaffold complex + [4Fe-4S] iron-sulfur cluster  (cytoplasm)
   Genes: G_MBC9903449__46__1 [MBC9903449.1]

147. Lipoyl(octanoyl) transferase
   H+ + Octanoyl-ACP (n-C8:0ACP) -> Octanoate (protein bound) + Acyl carrier protein  (cytoplasm)
   Genes: G_MBC9906788__46__1 [MBC9906788.1]

148. Lipoate-ATP adenylate transferase, EC 6.3.1.20, 2.7.7.63
   ATP + Lipoate -> Diphosphate + Lipoyl-AMP  (cytoplasm)
   Genes: G_MBC9908421__46__1 [MBC9908421.1]

149. Tyrosine lyase, EC 4.1.99.19
   L-Tyrosine + S-Adenosyl-L-methionine + NADPH -> H+ + P-Cresol + L-Methionine + 5'-Deoxyadenosine + NADP+ + Dehydroglycine  (cytoplasm)
   Genes: G_MBC9907644__46__1 [MBC9907644.1]

150. 4-Hydroxy-L-threonine kinase, EC 2.7.1
   ATP + 4-Hydroxy-L-threonine -> H+ + ADP + O-Phospho-4-hydroxy-L-threonine  (cytoplasm)

151. 4-amino-2-methyl-5-phosphomethylpyrimidine synthetase
   NAD+ + 5-amino-1-(5-phospho-D-ribosyl)imidazole + H2O -> 3 H+ + 4-Amino-2-methyl-5-phosphomethylpyrimidine + NADH + 2 Formate  (cytoplasm)
   Genes: G_MBC9907763__46__1 [MBC9907763.1]

152. NADP phosphatase, EC 3.1.3.2, 3.1.3.-, 3.1.3.1
   NADP+ + H2O -> NAD+ + Phosphate  (cytoplasm)
   Genes: G_MBC9906447__46__1 [MBC9906447.1]

153. 1,4-dihydroxy-2-napthoyl-CoA synthase
   H+ + O-Succinylbenzoyl-CoA -> H2O + 1,4-dihydroxy-2-napthoyl-CoA  (cytoplasm)
   Genes: G_MBC9908667__46__1 [MBC9908667.1]

154. 1,4-dihydroxy-2-napthoyl-CoA thioesterase
   H2O + 1,4-dihydroxy-2-napthoyl-CoA -> H+ + 1,4-Dihydroxy-2-naphthoate + CoA  (cytoplasm)
   Genes: G_MBC9905620__46__1 [MBC9905620.1]

155. 3-methyl-2-oxobutanoate hydroxymethyltransferase, EC 2.1.2.11
   3-Methyl-2-oxobutanoate + 5,10-Methylenetetrahydrofolate + H2O -> 5,6,7,8-Tetrahydrofolate + 2-Dehydropantoate  (cytoplasm)
   Genes: G_MBC9905801__46__1 [MBC9905801.1]

156. 2-dehydropantoate 2-reductase, EC 1.1.1.169
   H+ + 2-Dehydropantoate + NADPH -> NADP+ + (R)-Pantoate  (cytoplasm)
   Genes: G_MBC9906019__46__1 [MBC9906019.1]

157. Hydroxyethylthiazole kinase, EC 2.7.1.50
   ATP + 4-Methyl-5-(2-hydroxyethyl)-thiazole -> H+ + ADP + 4-Methyl-5-(2-phosphoethyl)-thiazole  (cytoplasm)
   Genes: G_MBC9903486__46__1 [MBC9903486.1]

158. Glutathione hydralase (periplasmic), EC 3.4.19.13
   H2O + Reduced glutathione -> Cys Gly + L-Glutamate  (periplasm)
   Genes: G_MBC9905916__46__1 [MBC9905916.1]

159. Chorismate pyruvate lyase, EC 4.1.3.40
   Chorismate -> 4-Hydroxybenzoate + Pyruvate  (cytoplasm)
   Genes: G_MBC9906416__46__1 [MBC9906416.1]

160. Cyclic pyranopterin monophosphate synthase, EC 4.1.99.18
   H2O + GTP -> Cyclic pyranopterin monophosphate + Diphosphate  (cytoplasm)
   Genes: G_MBC9902881__46__1 [MBC9902881.1] and G_MBC9907950__46__1 [MBC9907950.1]

161. L-aspartate oxidase
   L-Aspartate + Ubiquinone-8 -> H+ + Ubiquinol-8 + Iminoaspartate  (cytoplasm)

162. Quinolinate synthase, EC 2.5.1.72
   Dihydroxyacetone phosphate + Iminoaspartate -> Quinolinate + Phosphate + 2 H2O  (cytoplasm)

163. Nicotinate-nucleotide diphosphorylase (carboxylating), EC 2.4.2.19
   2 H+ + Quinolinate + 5-Phospho-alpha-D-ribose 1-diphosphate -> Diphosphate + Nicotinate D-ribonucleotide + CO2  (cytoplasm)
   Genes: G_MBC9905676__46__1 [MBC9905676.1]

164. Malonyl-CoA methyltransferase
   S-Adenosyl-L-methionine + Malonyl CoA -> Malonyl-CoA methyl ester + S-Adenosyl-L-homocysteine  (cytoplasm)

165. 3-Oxo-glutaryl-[ACP] methyl ester synthase
   H+ + Malonyl-CoA methyl ester + Malonyl-[acyl-carrier protein] -> 3-Oxo-glutaryl-[acyl-carrier protein] methyl ester + CoA + CO2  (cytoplasm)
   Genes: G_MBC9903860__46__1 [MBC9903860.1]

166. 3-Oxo-glutaryl-[ACP] methyl ester reductase
   H+ + 3-Oxo-glutaryl-[acyl-carrier protein] methyl ester + NADPH -> 3-Hydroxyglutaryl-[acyl-carrier protein] methyl ester + NADP+  (cytoplasm)
   Genes: G_MBC9903858__46__1 [MBC9903858.1]

167. 3-Oxo-glutaryl-[ACP] methyl ester dehydratase, EC 4.2.1.59
   3-Hydroxyglutaryl-[acyl-carrier protein] methyl ester -> Enoylglutaryl-[acyl-carrier protein] methyl ester + H2O  (cytoplasm)
   Genes: G_MBC9907524__46__1 [MBC9907524.1]

168. Enoylglutaryl-[ACP] methyl ester reductase, EC 1.3.1.10
   H+ + Enoylglutaryl-[acyl-carrier protein] methyl ester + NADPH -> Glutaryl-[acyl-carrier protein] methyl ester + NADP+  (cytoplasm)
   Genes: G_MBC9906212__46__1 [MBC9906212.1]

169. 3-Oxo-pimeloyl-[ACP] methyl ester synthase
   H+ + Glutaryl-[acyl-carrier protein] methyl ester + Malonyl-[acyl-carrier protein] -> 3-Oxo-pimeloyl-[acyl-carrier protein] methyl ester + CO2 + Acyl carrier protein  (cytoplasm)
   Genes: G_MBC9903856__46__1 [MBC9903856.1]

170. 3-Oxo-pimeloyl-[ACP] methyl ester reductase
   H+ + 3-Oxo-pimeloyl-[acyl-carrier protein] methyl ester + NADPH -> 3-Hydroxypimeloyl-[acyl-carrier protein] methyl ester + NADP+  (cytoplasm)
   Genes: G_MBC9903858__46__1 [MBC9903858.1]

171. 3-Oxo-pimeloyl-[ACP] methyl ester dehydratase, EC 4.2.1.59
   3-Hydroxypimeloyl-[acyl-carrier protein] methyl ester -> Enoylpimeloyl-[acyl-carrier protein] methyl ester + H2O  (cytoplasm)
   Genes: G_MBC9907524__46__1 [MBC9907524.1]

172. Enoylpimeloyl-[ACP] methyl ester reductase, EC 1.3.1.10
   H+ + Enoylpimeloyl-[acyl-carrier protein] methyl ester + NADPH -> Pimeloyl-[acyl-carrier protein] methyl ester + NADP+  (cytoplasm)
   Genes: G_MBC9906212__46__1 [MBC9906212.1]

173. Pimeloyl-[ACP] methyl ester esterase, EC 3.1.1.85
   Pimeloyl-[acyl-carrier protein] methyl ester + H2O -> Pimeloyl-[acyl-carrier protein] + Methanol  (cytoplasm)

Subsystem: Cofactor and Prosthetic Group Biosynthesis